# De Novo Triacylglycerol Biosynthesis TG(22:0/15:0/10:0) (SMP0026529, PW027404)

Organism: Homo sapiens
Category: Metabolite Pathway / Metabolic

## Summary
A triglyceride (TG, triacylglycerol, TAG, or triacylglyceride) is an ester derived from glycerol and three fatty acids. Triglycerides are the main constituents of body fat in humans and other animals, as well as vegetable fat. They are also present in the blood to enable the bidirectional transference of adipose fat and blood glucose from the liver, and are a major component of human skin oils. (Wikipedia) De novo biosynthesis of triglycerides is also known as the phosphatidic acid pathway, and it is mainly associated with the liver and adipose tissue. All membrane-localized enzymes are coloured dark green in the image. First, dihydroxyacetone phosphate (or glycerone phosphate) from glycolysis is used by the cytosolic enzyme glycerol-3-phosphate dehydrogenase [NAD(+)] to synthesize sn-glycerol 3-phosphate. Second, the mitochondrial outer membrane enzyme glycerol-3-phosphate acyltransferase esterifies an acyl-group to the sn-1 position of sn-glycerol 3-phosphate to form 1-acyl-sn-glycerol 3-phosphate (lysophosphatidic acid or LPA). The next three steps are localized to the endoplasmic reticulum membrane. The enzyme 1-acyl-sn-glycerol-3-phosphate acyltransferase converts LPA into phosphatidic acid (1,2-diacyl-sn-glycerol 3-phosphate) by esterifying an acyl-group to the sn-2 position of the glycerol backbone. Next, magnesium-dependent phosphatidate phosphatase catalyzes the conversion of phosphatidic acid into diacylglycerol. Last, the enzyme diacylglycerol O-acyltransferase synthesizes triacylglycerol from diacylglycerol and a fatty acyl-CoA.

## Reactions
1. NADH + Dihydroxyacetone phosphate + Hydrogen Ion => NAD + Glycerol 3-phosphate; enzyme: Glycerol-3-phosphate dehydrogenase [NAD(+)], cytoplasmic (GPD1)
2. Docosanoyl-CoA + Glycerol 3-phosphate => Coenzyme A + LPA(22:0/0:0); enzyme: Glycerol-3-phosphate acyltransferase 1, mitochondrial (GPAM)
3. Pentadecanoyl-CoA + LPA(22:0/0:0) => Coenzyme A + PA(22:0/15:0); enzyme: 1-acyl-sn-glycerol-3-phosphate acyltransferase alpha (AGPAT1)
4. Water + PA(22:0/15:0) => DG(22:0/15:0/0:0) + Phosphate; enzyme: Phosphatidate phosphatase LPIN1 (LPIN1)
5. DG(22:0/15:0/0:0) + Decanoyl-CoA => Coenzyme A + TG(22:0/15:0/10:0); enzyme: Diacylglycerol O-acyltransferase 1 (DGAT1)

## Linked pathways
Glycolysis via Dihydroxyacetone phosphate

## Proteins
Glycerol-3-phosphate acyltransferase 1, mitochondrial (GPAM, Q9HCL2); Glycerol-3-phosphate dehydrogenase [NAD(+)], cytoplasmic (GPD1, P21695); 1-acyl-sn-glycerol-3-phosphate acyltransferase alpha (AGPAT1, Q99943); Diacylglycerol O-acyltransferase 1 (DGAT1, O75907); Phosphatidate phosphatase LPIN1 (LPIN1, Q14693)

## Metabolites
Coenzyme A; DG(22:0/15:0/0:0); Decanoyl-CoA; Dihydroxyacetone phosphate; Docosanoyl-CoA; Glycerol 3-phosphate; Hydrogen Ion; LPA(22:0/0:0); NAD; NADH; PA(22:0/15:0); Pentadecanoyl-CoA; Phosphate; TG(22:0/15:0/10:0); Water

## References
PMID 18238778, PMID 21873652, PMID 16214399, PMID 8944226, PMID 24549054, PMID 7772607, PMID 14702039, PMID 17974005